Organism: Saccharomyces cerevisiae
Category: Metabolic

Summary:
The biosynthesis of cardiolipin (CL) begins in the endoplasmic reticulum. Glycerone phosphate interacts with an NADPH resulting in the release of NADP and glycerol 3-phosphate. Glycerol 3-phosphate reacts with glycerol-3-phosphate O-acyltransferase resulting in the release of 1-acyl-sn-glycerol 3-phosphate (lysophosphatidic acid or LysoPA). The resulting compound reacts with an acyl-CoA via lysophosphatidate acyltransferase, resulting in the release of a phosphatidic acid (PA or 1,2-diacyl-sn-glycerol 3-phosphate). Phosphatidic acid is transported to the mitochondrial outer membrane. Once in, it gets transported into the mitochondrial inner membrane. The phosphatidic acid reacts with cytidine triphosphate through a phosphatidate cytidyltransferase resulting in the release of a CDP-diacylglycerol (CDP-DG). The resulting compound reacts with a glycerol 3-phosphate through a CDP-diacylglycerol-glycerol-3-phosphate 3-phosphatidyltransferase resulting in the release of cytidine monophosphate and phosphatidylglycerophosphate (PGP). PGP reacts with phosphatidylglycerophosphatase GEP4 resulting in the release of phosphatidylglycerol (PG). PG reacts with a CDP-DG through a cardiolipin synthase resulting in the release of CL and cytidine monophosphate. Cardiolipin remodelling begins with the removal of an acyl chain to form 1-monolysocardiolipin (1-MLCL) via the lipase Cld1p. This is followed by the enzyme Taz1p transferring an acyl chain from a phospholipid (e.g. phosphatidylcholine) to reform cardiolipin.

Proteins:
Glycerol-3-phosphate O-acyltransferase 2 (GPT2, P36148); Glycerol-3-phosphate O-acyltransferase 1 (SCT1, P32784); acyl-CoA:lyso-phospholipid acyltransferase (ALE1, Q08548); Probable 1-acyl-sn-glycerol-3-phosphate acyltransferase (SLC1, P33333); Lipase 4 (TGL4, P36165); Lysophosphatidic acid:oleoyl-CoA acyltransferase 1 (LOA1, Q06508); Lipase 5 (TGL5, Q12043); CDP-diacylglycerol--glycerol-3-phosphate 3-phosphatidyltransferase (PGS1, P25578); Phosphatidate cytidylyltransferase, mitochondrial (TAM41, P53230); Phosphatidylglycerophosphatase GEP4, mitochondrial (GEP4, P38812); Protein UPS1, mitochondrial (UPS1, Q05776); Mitochondrial distribution and morphology protein 34 (MDM34, P53083); Phosphatidate cytidylyltransferase (CDS1, P38221); Mitochondrial distribution and morphology protein 35 (MDM35, O60200); Maintenance of mitochondrial morphology protein 1 (MMM1, P41800); Mitochondrial distribution and morphology protein 10 (MDM10, P18409); Mitochondrial distribution and morphology protein 12 (MDM12, Q92328); Cardiolipin synthase (CMP-forming) (CRD1, Q07560); lipase Cldp1 (CENPK1137D_3078, N1P9W4); transacylase Taz1p (CENPK1137D_1833, N1NWI7)

Metabolites:
(2E)-Hexadecenoyl-CoA; 1-MLCL(0:0/16:0/16:0/16:0); 1-palmitoylglycerol 3-phosphate; 2-MLCL(16:0/16:0/16:0/0:0); CDP-DG(12:0/12:0); CDP-DG(15:1(11Z)/27:0); CL(12:0/12:0/15:1(11Z)/27:0); Coenzyme A; Cytidine monophosphate; Cytidine triphosphate; Glycerol 3-phosphate; Glycerone phosphate; Hydrogen Ion; NADP; NADPH; PA(12:0/12:0); PG(12:0/12:0); PGP(12:0/12:0); Palmityl-CoA; Phosphate; Pyrophosphate; Water

Reactions:
1. Hydrogen Ion + Glycerone phosphate + NADPH => NADP + Glycerol 3-phosphate
2. (2E)-Hexadecenoyl-CoA + Glycerol 3-phosphate => Coenzyme A + 1-palmitoylglycerol 3-phosphate; catalyst: Glycerol-3-phosphate O-acyltransferase (GPT2, SCT1)
3. Palmityl-CoA + 1-palmitoylglycerol 3-phosphate => Coenzyme A + PA(12:0/12:0); catalyst: oleoyl-CoA: lysophosphatidate acyltransferase (LOA1, ALE1, TGL4, SLC1, TGL5)
4. Transport: PA(12:0/12:0) [Endoplasmic Reticulum] => PA(12:0/12:0) [Mitochondrial Outer Membrane]; transporter: ERMES COMPLEX (MMM1, MDM12, MDM10, MDM34)
5. Transport: PA(12:0/12:0) [Mitochondrial Outer Membrane] => PA(12:0/12:0) [Inner Membrane]; transporter: Ups1/Mdm35p heterodimer (UPS1, MDM35)
6. Cytidine triphosphate + Hydrogen Ion + PA(12:0/12:0) => CDP-DG(12:0/12:0) + Pyrophosphate; catalyst: Phosphatidate cytidylyltransferase (CDS1, TAM41); EC 2.7.7.41
7. CDP-DG(12:0/12:0) + Glycerol 3-phosphate => Cytidine monophosphate + PGP(12:0/12:0) + Hydrogen Ion; catalyst: CDP-diacylglycerol--glycerol-3-phosphate 3-phosphatidyltransferase (PGS1); EC 2.7.8.5
8. Water + PGP(12:0/12:0) => PG(12:0/12:0) + Phosphate; catalyst: Phosphatidylglycerophosphatase GEP4, mitochondrial (GEP4); EC 3.1.3.27
9. PG(12:0/12:0) + CDP-DG(15:1(11Z)/27:0) => Cytidine monophosphate + Hydrogen Ion + CL(12:0/12:0/15:1(11Z)/27:0); catalyst: Cardiolipin synthase (CMP-forming) (CRD1); EC 2.7.8.41
10. CL(12:0/12:0/15:1(11Z)/27:0) => CL(12:0/12:0/15:1(11Z)/27:0) (the change is not specified)
11. CL(12:0/12:0/15:1(11Z)/27:0) => 1-MLCL(0:0/16:0/16:0/16:0); catalyst: lipase Cldp1 (CENPK1137D_3078)
12. 1-MLCL(0:0/16:0/16:0/16:0) => 2-MLCL(16:0/16:0/16:0/0:0)
13. 2-MLCL(16:0/16:0/16:0/0:0) => 2-MLCL(16:0/16:0/16:0/0:0) (the change is not specified)
14. 2-MLCL(16:0/16:0/16:0/0:0) => CL(12:0/12:0/15:1(11Z)/27:0); catalyst: transacylase Taz1p (CENPK1137D_1833)

Pathway: Cardiolipin Biosynthesis CL(12:0/12:0/15:1(11Z)/27:0) (SMP0005142, PW005940)